glycolysis III (from glucose) in an organism or community that the file does not name
Subsystem of Generated by homology with MetaCyc database (JunGeng/Microbiota-D3), a genome-scale metabolic model of an organism or community that the file does not name. It holds 10 reactions and 13 genes.

1. 2,3-bisphosphoglycerate-dependent phosphoglycerate mutase, EC 5.4.2.11
   2-phospho-D-glycerate <=> 3-phospho-D-glycerate  (system)
   Genes: WP_016264477.1 or WP_056948569.1

2. phosphoglycerate kinase;3-phosphoglycerate kinase, EC 2.7.2.3
   ATP + 3-phospho-D-glycerate <=> ADP + 3-phospho-D-glyceroyl-phosphate  (system)
   Genes: WP_011374314.1
   Rhea 14804; KEGG R01512

3. glyceraldehyde-3-phosphate dehydrogenase;NAD-dependent glyceraldehyde-3-phosphate dehydrogenase;NAD+-dependent glyceraldehyde-3-phosphate dehydrogenase;glyceraldehyde 3-phosphate dehydrogenase, EC 1.2.1.12
   D-glyceraldehyde 3-phosphate + NAD+ + phosphate <=> 3-phospho-D-glyceroyl-phosphate + NADH + H+  (system)
   Genes: WP_011374313.1
   Rhea 10303; KEGG R01061

4. glucokinase;alpha-D-glucopyranose 6-kinase;ATP:D-glucose 6-phosphotransferase;hexokinase, EC 2.7.1.1, 2.7.1.2
   ATP + D-Glucose => ADP + D-glucose-6-phosphate + H+  (system)
   Genes: WP_011375335.1 or WP_016265395.1 or WP_076632452.1
   Rhea 17825; KEGG R01786, R00299

5. phosphohexose isomerase;phosphoglucose isomerase;glucose-6-phosphate isomerase;Glucose-6-phosphate isomerase;glucose 6-phosphate isomerase, EC 5.3.1.9
   D-glucose-6-phosphate <=> beta-D-fructofuranose 6-phosphate  (system)
   Genes: WP_056948732.1
   Rhea 11819; KEGG R00771

6. 6-phosphofructokinase;6-phosphofructose kinase, EC 2.7.1.11
   ATP + beta-D-fructofuranose 6-phosphate => ADP + beta-D-fructose 1,6-bisphosphate + H+  (system)
   Genes: WP_011374735.1
   Rhea 16110; KEGG R00756

7. fructose-bisphosphate aldolase;fructose-1,6-bisphosphate aldolase;D-fructose-1,6-bisphosphate D-glyceraldehyde-3-phosphate-lyase (glycerone-phosphate-forming);fructose bisphosphate aldolase;D-fructose 1,6-bisphosphate aldolase, EC 4.1.2.13
   beta-D-fructose 1,6-bisphosphate <=> glycerone phosphate + D-glyceraldehyde 3-phosphate  (system)
   Genes: WP_011375222.1
   Rhea 14732; KEGG R01068

8. triose phosphate isomerase;D-glyceraldehyde-3-phosphate aldose-ketose-isomerase;triosephosphate isomerase;triose-phosphate isomerase, EC 5.3.1.1
   D-glyceraldehyde 3-phosphate <=> glycerone phosphate  (system)
   Genes: WP_011374315.1
   Rhea 18588; KEGG R01015

9. enolase;phosphoglycerate enolase;phosphopyruvate hydratase, EC 4.2.1.11
   2-phospho-D-glycerate <=> phosphoenolpyruvate + H2O  (system)
   Genes: WP_011374316.1
   Rhea 10167; KEGG R00658

10. pyruvate kinase, EC 2.7.1.40
   ADP + phosphoenolpyruvate + H+ => ATP + pyruvate  (system)
   Genes: WP_011374734.1
   Rhea 18157; KEGG R00200

Genes: WP_016264477.1, WP_056948569.1, WP_011375335.1, WP_016265395.1, WP_076632452.1, WP_011374313.1, WP_011375222.1, WP_011374735.1, WP_011374316.1, WP_011374315.1, WP_011374314.1, WP_056948732.1, WP_011374734.1